# Metabolic pathways - Rhizobium esperanzae (part 8 of 9)
KEGG pathway rez01100
Organism: Rhizobium esperanzae (Prokaryotes > Bacteria > Alphaproteobacteria > Rhizobium)
Projected from a reference pathway through KEGG orthologs, so not all of it need apply to this organism.

Further reactions
* 3-Dehydroshikimate <=> Shikimate. Shikimate + NAD+ <=> 3-Dehydroshikimate + NADH + H+ (R06847, EC 1.1.1.24). Catalysed by quinate/shikimate dehydrogenase (NAD+): aroE-2 (AMJ99_CH02424), aroE-3 (AMJ99_PA00285).
* Pyridoxal phosphate <=> Pyridoxamine phosphate. Pyridoxamine phosphate + H2O + Oxygen <=> Pyridoxal phosphate + Ammonia + Hydrogen peroxide (R00277, EC 1.4.3.5). Catalysed by pyridoxamine 5'-phosphate oxidase: pdxH, AMJ99_CH03397, AMJ99_PD00011.
* Pyridoxamine phosphate <=> Pyridoxamine. ATP + Pyridoxamine <=> ADP + Pyridoxamine phosphate (R02493, EC 2.7.1.35). Catalysed by pyridoxine kinase: pdxY.
* D-Gluconic acid <=> D-Glucono-1,5-lactone. D-Glucono-1,5-lactone + H2O <=> D-Gluconic acid (R01519, EC 3.1.1.17). Catalysed by gluconolactonase: AMJ99_CH03991, AMJ99_PA00197, AMJ99_PD00562.
* D-Glucono-1,5-lactone <=> D-Glucose. D-Glucose + Ubiquinone <=> D-Glucono-1,5-lactone + Ubiquinol (R06620, EC 1.1.5.2). Catalysed by quinoprotein glucose dehydrogenase: gcd (AMJ99_CH01340).
* D-Gluconic acid <=> 6-Phospho-D-gluconate. ATP + D-Gluconic acid <=> ADP + 6-Phospho-D-gluconate (R01737, EC 2.7.1.12). Catalysed by gluconokinase: idnK-1 (AMJ99_CH00777), idnK-2 (AMJ99_PA00202).
* 2-Dehydro-3-deoxy-D-gluconate <=> (4S)-4,6-Dihydroxy-2,5-dioxohexanoate. 2-Dehydro-3-deoxy-D-gluconate + NAD+ <=> (4S)-4,6-Dihydroxy-2,5-dioxohexanoate + NADH + H+ (R01542, EC 1.1.1.127). Catalysed by 2-dehydro-3-deoxy-D-gluconate 5-dehydrogenase: kduD (AMJ99_PC00415).
* O-Phospho-L-serine <=> L-Cysteine. O-Phospho-L-serine + Hydrogen sulfide <=> L-Cysteine + Orthophosphate (R07274, EC 2.5.1.47). Catalysed by cysteine synthase: cysK, cysB.
* Thiamine <=> 5-(2-Hydroxyethyl)-4-methylthiazole + 4-Amino-5-hydroxymethyl-2-methylpyrimidine. Thiamine + H2O <=> 4-Amino-5-hydroxymethyl-2-methylpyrimidine + 5-(2-Hydroxyethyl)-4-methylthiazole + H+ (R02133, EC 3.5.99.2). Catalysed by thiaminase (transcriptional activator TenA): AMJ99_CH00258.
* 4-Amino-5-aminomethyl-2-methylpyrimidine <=> 4-Amino-5-hydroxymethyl-2-methylpyrimidine. 4-Amino-5-aminomethyl-2-methylpyrimidine + H2O <=> 4-Amino-5-hydroxymethyl-2-methylpyrimidine + Ammonia (R09993, EC 3.5.99.2). Catalysed by thiaminase (transcriptional activator TenA): AMJ99_CH00258.
* Tryptamine <=> Indole-3-acetaldehyde. Tryptamine + H2O + Oxygen <=> Indole-3-acetaldehyde + Ammonia + Hydrogen peroxide (R02173, EC 1.4.3.4). Catalysed by monoamine oxidase: AMJ99_PC00420.
* Thymine <=> Thymidine. Thymidine + Orthophosphate <=> Thymine + 2-Deoxy-D-ribose 1-phosphate (R01570, EC 2.4.2.4). Catalysed by thymidine phosphorylase: deoA (AMJ99_CH00199).
* Thymidine <=> dTMP. ATP + Thymidine <=> ADP + dTMP (R01567, EC 2.7.1.21). Catalysed by thymidine kinase: tdk (AMJ99_CH03290).
* dTTP <=> dTMP. dTTP + H2O <=> dTMP + Diphosphate (R11323, EC 3.6.1.9, 3.6.1.-). Catalysed by nucleoside triphosphate diphosphatase: mazG; nucleoside triphosphate pyrophosphatase: AMJ99_CH00002, AMJ99_CH00617.
* Thymidine <=> dTMP. dTMP + H2O <=> Thymidine + Orthophosphate (R01569, EC 3.1.3.5, 3.1.3.89). Catalysed by 5'/3'-nucleotidase: surE; 5'-nucleotidase: AMJ99_CH01523; 5'-nucleotidase / UDP-sugar diphosphatase: AMJ99_CH03832.
* 3-Hydroxypimeloyl-CoA <=> 3-Oxopimeloyl-CoA. 3-Hydroxypimeloyl-CoA + NAD+ <=> 3-Oxopimeloyl-CoA + NADH + H+ (R05305, EC 1.1.1.35). Catalysed by 3-hydroxyacyl-CoA dehydrogenase / enoyl-CoA hydratase / 3-hydroxybutyryl-CoA epimerase: fadJ.
* Biotin <=> Biotinyl-5'-AMP. ATP + Biotin <=> Diphosphate + Biotinyl-5'-AMP (R01074, EC 6.3.4.15). Catalysed by BirA family transcriptional regulator, biotin operon repressor / biotin---[acetyl-CoA-carboxylase] ligase: birA (AMJ99_CH01726).
* Biotinyl-5'-AMP <=> Holo-[carboxylase]. Biotinyl-5'-AMP + Apo-[carboxylase] <=> AMP + Holo-[carboxylase] (R05145, EC 6.3.4.15). Catalysed by BirA family transcriptional regulator, biotin operon repressor / biotin---[acetyl-CoA-carboxylase] ligase: birA.
* (S)-Allantoin <=> (R)(-)-Allantoin (R03925, EC 5.1.99.3). Catalysed by allantoin racemase: AMJ99_CH03075, AMJ99_PC00129.
* (S)-Ureidoglycine <=> (S)-Ureidoglycolate. (S)-Ureidoglycine + H2O <=> (S)-Ureidoglycolate + Ammonia (R05554, EC 3.5.3.26). Catalysed by (S)-ureidoglycine aminohydrolase: AMJ99_PC00362.
* (S)-Ureidoglycolate <=> Urea. (S)-Ureidoglycolate <=> Glyoxylate + Urea (R00776, EC 4.3.2.3). Catalysed by ureidoglycolate lyase: allA (AMJ99_CH03344).
* Urea <=> HCO3-. Urea + 2 H2O <=> HCO3- + 2 Ammonia (R13420, EC 3.5.1.5). Catalysed by urease subunit alpha: ureC (AMJ99_CH03547); urease subunit beta: ureB (AMJ99_CH03550); urease subunit gamma: ureA (AMJ99_CH03552).
* HCO3- <=> CO2. HCO3- + H+ <=> CO2 + H2O (R10092, EC 4.2.1.1). Catalysed by carbonic anhydrase: cynT (AMJ99_CH01165), AMJ99_CH04386, AMJ99_PB00245.
* alpha-Maltose 1-phosphate <=> Amylose. alpha-Maltose 1-phosphate + Amylose(n) <=> Orthophosphate + Amylose(n+2) (R09994, EC 2.4.99.16). Catalysed by starch synthase (maltosyl-transferring): glgE (AMJ99_PD00369).
* Starch <=> alpha-D-Glucose. Starch + H2O <=> D-Glucose + Starch (R01790, EC 3.2.1.3). Catalysed by glucoamylase: AMJ99_PD00520.
* Starch <=> Dextrin. Starch <=> Dextrin + Maltose (R02112, EC 3.2.1.1). Catalysed by maltose alpha-D-glucosyltransferase / alpha-amylase: treS (AMJ99_CH02392), AMJ99_PD00368.
* Maltodextrin <=> Maltose. Maltodextrin + H2O <=> Maltose (R11262, EC 3.2.1.1). Catalysed by maltose alpha-D-glucosyltransferase / alpha-amylase: treS, AMJ99_PD00368.
* Maltose <=> D-Glucose. Maltose + H2O <=> 2 D-Glucose (R00028, EC 3.2.1.20). Catalysed by alpha-glucosidase: aglA, AMJ99_CH03301.
* Maltose <=> alpha,alpha-Trehalose (R01557, EC 5.4.99.16). Catalysed by maltose alpha-D-glucosyltransferase / alpha-amylase: treS, AMJ99_PD00368.
* Maltose <=> D-Glucose. Amylose + n D-Glucose <=> n Maltose (R05196, EC 2.4.1.25). Catalysed by 4-alpha-glucanotransferase: AMJ99_PD00355.
* Tetrahydrobiopterin <=> 4a-Hydroxytetrahydrobiopterin. L-Phenylalanine + Tetrahydrobiopterin + Oxygen <=> L-Tyrosine + 4a-Hydroxytetrahydrobiopterin (R07211, EC 1.14.16.1). Catalysed by phenylalanine-4-hydroxylase: phhA.
* 4a-Hydroxytetrahydrobiopterin <=> Dihydrobiopterin. 4a-Hydroxytetrahydrobiopterin <=> Dihydrobiopterin + H2O (R04734, EC 4.2.1.96). Catalysed by 4a-hydroxytetrahydrobiopterin dehydratase: AMJ99_CH04210.
* Tetrahydrobiopterin <=> 7,8-Dihydrobiopterin. Tetrahydrobiopterin + NADP+ <=> 7,8-Dihydrobiopterin + NADPH + H+ (R11765, EC 1.5.1.3). Catalysed by dihydrofolate reductase: folA.
* Naringenin 7-O-beta-D-glucoside <=> Naringin. Naringin + H2O <=> Naringenin 7-O-beta-D-glucoside + beta-L-Rhamnose (R13064, EC 3.2.1.40). Catalysed by alpha-L-rhamnosidase: AMJ99_PA00052.
* Naringenin <=> Naringenin 7-O-beta-D-glucoside. Naringenin 7-O-beta-D-glucoside + H2O <=> Naringenin + beta-D-Glucose (R13081, EC 3.2.1.21). Catalysed by beta-glucosidase: bglS-1, bglS-2; beta-glucosidase: AMJ99_CH03924.
* Tyramine <=> 4-Hydroxyphenylacetaldehyde. Tyramine + H2O + Oxygen <=> 4-Hydroxyphenylacetaldehyde + Ammonia + Hydrogen peroxide (R02382, EC 1.4.3.4). Catalysed by monoamine oxidase: AMJ99_PC00420.
* (S)-4-Hydroxymandelonitrile <=> Dhurrin. Dhurrin + H2O <=> (S)-4-Hydroxymandelonitrile + beta-D-Glucose (R10035, EC 3.2.1.21). Catalysed by beta-glucosidase: bglS-1, bglS-2; beta-glucosidase: AMJ99_CH03924.
* Reduced FMN <=> FMN. Reduced FMN + NADP+ <=> FMN + NADPH + H+ (R05706, EC 1.5.1.38). Catalysed by FMN reductase: msuE-1, msuE-2.
* Reduced FMN <=> Dimethylbenzimidazole. Reduced FMN + Oxygen <=> Dimethylbenzimidazole + D-Erythrose 4-phosphate + H2O (R09083, EC 1.13.11.79). Catalysed by 5,6-dimethylbenzimidazole synthase: bluB (AMJ99_CH02496).
* 2-Hydroxyhepta-2,4-dienedioate <=> 2,4-Dihydroxyhept-2-enedioate. 2-Hydroxyhepta-2,4-dienedioate + H2O <=> 2,4-Dihydroxyhept-2-enedioate (R06897, EC 4.2.1.-). Catalysed by 2-oxo-hept-3-ene-1,7-dioate hydratase: hpcG (AMJ99_CH02432).
* 2-Oxohept-3-enedioate <=> 2,4-Dihydroxyhept-2-enedioate. 2-Oxohept-3-enedioate + H2O <=> 2,4-Dihydroxyhept-2-enedioate (R04132, EC 4.2.1.-). Catalysed by 2-oxo-hept-3-ene-1,7-dioate hydratase: hpcG.
* Formaldehyde <=> Formate. Formaldehyde + NAD+ + H2O <=> Formate + NADH + H+ (R00604, EC 1.2.1.46). Catalysed by glutathione-independent formaldehyde dehydrogenase: fdhA (AMJ99_PA00177).
* Formaldehyde <=> S-(Hydroxymethyl)glutathione. Glutathione + Formaldehyde <=> S-(Hydroxymethyl)glutathione (R06982, EC 4.4.1.22). Catalysed by S-(hydroxymethyl)glutathione synthase: gfa (AMJ99_PD00477).
* S-(Hydroxymethyl)glutathione <=> S-Formylglutathione. S-(Hydroxymethyl)glutathione + NAD+ <=> S-Formylglutathione + NADH + H+ (R06983, EC 1.1.1.284). Catalysed by S-(hydroxymethyl)glutathione dehydrogenase / alcohol dehydrogenase: adhI-1, adhI-2.
* S-Formylglutathione <=> Formate. S-Formylglutathione + H2O <=> Formate + Glutathione (R00527, EC 3.1.2.12). Catalysed by S-formylglutathione hydrolase: AMJ99_PD00478.
* Methylamine <=> N-Methyl-L-glutamate. Methylamine + L-Glutamate <=> Ammonia + N-Methyl-L-glutamate (R01586, EC 2.1.1.21). Catalysed by methylamine---glutamate N-methyltransferase subunit A: glxB (AMJ99_PC00429); methylamine---glutamate N-methyltransferase subunit B: glxC (AMJ99_PC00428); methylamine---glutamate N-methyltransferase subunit C: glxD (AMJ99_PC00427).
* N-Methyl-L-glutamate <=> Formaldehyde. N-Methyl-L-glutamate + Acceptor + H2O <=> L-Glutamate + Formaldehyde + Reduced acceptor (R00609, EC 1.5.99.5). Catalysed by methylglutamate dehydrogenase subunit A: soxB-2 (AMJ99_PC00432); methylglutamate dehydrogenase subunit B: soxD-2 (AMJ99_PC00433); methylglutamate dehydrogenase subunit C: soxA-2 (AMJ99_PC00434); methylglutamate dehydrogenase subunit D: soxG-2 (AMJ99_PC00435).
* D-Galacturonate <=> D-Galactaro-1,5-lactone. D-Galacturonate + NAD+ <=> D-Galactaro-1,5-lactone + NADH + H+ (R10841, EC 1.1.1.203). Catalysed by uronate dehydrogenase: AMJ99_PD00322, AMJ99_PD00588.
* Molybdoenzyme molybdenum cofactor <=> Guanylyl molybdenum cofactor. Molybdoenzyme molybdenum cofactor + GTP <=> Guanylyl molybdenum cofactor + Diphosphate (R11581, EC 2.7.7.77). Catalysed by molybdenum cofactor guanylyltransferase: mobA (AMJ99_CH02539).
* Molybdoenzyme molybdenum cofactor <=> Cytidylyl molybdenum cofactor. Molybdoenzyme molybdenum cofactor + CTP <=> Cytidylyl molybdenum cofactor + Diphosphate (R11582, EC 2.7.7.76). Catalysed by molybdenum cofactor cytidylyltransferase: AMJ99_CH02655.
* Dopamine <=> 3,4-Dihydroxyphenylacetaldehyde. Dopamine + H2O + Oxygen <=> 3,4-Dihydroxyphenylacetaldehyde + Ammonia + Hydrogen peroxide (R04300, EC 1.4.3.4). Catalysed by monoamine oxidase: AMJ99_PC00420.
* 3-Methoxytyramine <=> 3-Methoxy-4-hydroxyphenylacetaldehyde. 3-Methoxytyramine + H2O + Oxygen <=> 3-Methoxy-4-hydroxyphenylacetaldehyde + Hydrogen peroxide + Ammonia (R04890, EC 1.4.3.4). Catalysed by monoamine oxidase: AMJ99_PC00420.
* 5-Oxoproline <=> L-Glutamate. ATP + 5-Oxoproline + 2 H2O <=> ADP + Orthophosphate + L-Glutamate (R00251, EC 3.5.2.9). Catalysed by 5-oxoprolinase (ATP-hydrolysing): AMJ99_PC00314; 5-oxoprolinase (ATP-hydrolysing) subunit A: AMJ99_PA00255; 5-oxoprolinase (ATP-hydrolysing) subunit C: AMJ99_PA00256.
* Propanoate <=> Propanoyl-CoA. ATP + Propanoate + CoA <=> AMP + Diphosphate + Propanoyl-CoA (R00925, EC 6.2.1.1, 6.2.1.17). Catalysed by acetyl-CoA synthetase: AMJ99_CH04046, acsA; propionyl-CoA synthetase: AMJ99_CH04399.
* Propanoate <=> Propanoyl-CoA. Acetyl-CoA + Propanoate <=> Acetate + Propanoyl-CoA (R00928, EC 2.8.3.1). Catalysed by propionate CoA-transferase: AMJ99_CH01837.
* Propanoate <=> Propanoyl phosphate. ATP + Propanoate <=> ADP + Propanoyl phosphate (R01353, EC 2.7.2.1). Catalysed by acetate kinase: ackA.
* D-Tagatose 6-phosphate <=> D-Fructose 6-phosphate (R11623, EC 5.1.3.40). Catalysed by D-tagatose 6-phosphate 4-epimerase: kbaZ (AMJ99_PA00292).
* myo-Inositol 4-phosphate <=> myo-Inositol. myo-Inositol 4-phosphate + H2O <=> myo-Inositol + Orthophosphate (R01186, EC 3.1.3.25). Catalysed by myo-inositol-1(or 4)-monophosphatase: AMJ99_CH00861, AMJ99_CH02254, suhB-1, suhB-2, AMJ99_PD00228.
* Glycerone <=> Glycerone phosphate. Phosphoenolpyruvate + Glycerone <=> Pyruvate + Glycerone phosphate (R01012, EC 2.7.1.121). Catalysed by phosphoenolpyruvate---glycerone phosphotransferase subunit DhaK: dhaK-1 (AMJ99_CH02685), dhaK-2 (AMJ99_PD00034); phosphoenolpyruvate---glycerone phosphotransferase subunit DhaL: dhaL-1 (AMJ99_CH02680), dhaL-2 (AMJ99_PD00033); phosphoenolpyruvate---glycerone phosphotransferase subunit DhaM: dhaM (AMJ99_CH02681).
* 4-Aminobutyraldehyde <=> 4-Aminobutanoate. 4-Aminobutyraldehyde + NADP+ + H2O <=> 4-Aminobutanoate + NADPH + H+ (R01986, EC 1.2.1.3). Catalysed by aldehyde dehydrogenase (NAD+): AMJ99_PD00437, AMJ99_PD00461.
* 4-Aminobutyraldehyde <=> 4-Aminobutanoate. 4-Aminobutyraldehyde + NAD+ + H2O <=> 4-Aminobutanoate + NADH + H+ (R02549, EC 1.2.1.19, 1.2.1.3). Catalysed by aldehyde dehydrogenase (NAD+): AMJ99_PD00437, AMJ99_PD00461; aminobutyraldehyde dehydrogenase: prr.
* Putrescine <=> 4-Aminobutyraldehyde. Putrescine + Pyruvate <=> 4-Aminobutyraldehyde + L-Alanine (R08714, EC 2.6.1.113). Catalysed by putrescine---pyruvate transaminase: AMJ99_CH01433.
* L-Noradrenaline <=> 3,4-Dihydroxymandelaldehyde. L-Noradrenaline + H2O + Oxygen <=> 3,4-Dihydroxymandelaldehyde + Ammonia + Hydrogen peroxide (R02532, EC 1.4.3.4). Catalysed by monoamine oxidase: AMJ99_PC00420.
* 3,4-Dihydroxymandelaldehyde <=> L-Adrenaline. L-Adrenaline + H2O + Oxygen <=> 3,4-Dihydroxymandelaldehyde + Methylamine + Hydrogen peroxide (R02919, EC 1.4.3.4). Catalysed by monoamine oxidase: AMJ99_PC00420.
* L-Metanephrine <=> 3-Methoxy-4-hydroxyphenylglycolaldehyde. L-Metanephrine + H2O + Oxygen <=> 3-Methoxy-4-hydroxyphenylglycolaldehyde + Hydrogen peroxide + Methylamine (R04894, EC 1.4.3.4). Catalysed by monoamine oxidase: AMJ99_PC00420.
* 3,4-Dihydroxymandelaldehyde <=> 3,4-Dihydroxyphenylethyleneglycol. 3,4-Dihydroxyphenylethyleneglycol + NAD+ <=> 3,4-Dihydroxymandelaldehyde + NADH + H+ (R04880, EC 1.1.1.1). Catalysed by S-(hydroxymethyl)glutathione dehydrogenase / alcohol dehydrogenase: adhI-1, adhI-2; alcohol dehydrogenase, propanol-preferring: adhA-1, AMJ99_PB00040.
* L-Normetanephrine <=> 3-Methoxy-4-hydroxyphenylglycolaldehyde. L-Normetanephrine + H2O + Oxygen <=> 3-Methoxy-4-hydroxyphenylglycolaldehyde + Ammonia + Hydrogen peroxide (R04893, EC 1.4.3.4). Catalysed by monoamine oxidase: AMJ99_PC00420.
* Creatinine <=> Creatine. Creatinine + H2O <=> Creatine (R01884, EC 3.5.2.10). Catalysed by creatinine amidohydrolase: AMJ99_CH02170, AMJ99_CH03904.
* Creatinine <=> N-Methylhydantoin. Creatinine + H2O <=> N-Methylhydantoin + Ammonia (R02922, EC 3.5.4.21). Catalysed by cytosine/creatinine deaminase: AMJ99_CH02165, codA.
* N-Methylhydantoin <=> N-Carbamoylsarcosine. ATP + N-Methylhydantoin + 2 H2O <=> ADP + Orthophosphate + N-Carbamoylsarcosine (R03187, EC 3.5.2.14). Catalysed by N-methylhydantoinase A: AMJ99_CH02111; N-methylhydantoinase B: AMJ99_CH02112.
* L-Glutamate 5-semialdehyde <=> L-Glutamate. L-Glutamate 5-semialdehyde + NAD+ + H2O <=> L-Glutamate + NADH + H+ (R00245, EC 1.2.1.88). Catalysed by RHH-type transcriptional regulator, proline utilization regulon repressor / proline dehydrogenase / delta 1-pyrroline-5-carboxylate dehydrogenase: putA.
* 3'-Phosphoadenylyl sulfate <=> Adenylyl sulfate. 3'-Phosphoadenylyl sulfate + H2O <=> Adenylyl sulfate + Orthophosphate (R00508, EC 3.1.3.7). Catalysed by 3'(2'), 5'-bisphosphate nucleotidase: cysQ (AMJ99_CH03569).
* Parapyruvate <=> Pyruvate. Parapyruvate <=> 2 Pyruvate (R00008, EC 4.1.3.17). Catalysed by 4-hydroxy-4-methyl-2-oxoglutarate aldolase: AMJ99_PA00247.
* Galactitol <=> D-Tagatose. Galactitol + NAD+ <=> D-Tagatose + NADH + H+ (R02928, EC 1.1.1.16). Catalysed by galactitol 2-dehydrogenase / sorbitol dehydrogenase: polS (AMJ99_PA00289).
* D-Tagatose <=> D-Tagatose 6-phosphate. ATP + D-Tagatose <=> ADP + D-Tagatose 6-phosphate (R02927, EC 2.7.1.101). Catalysed by tagatose kinase: AMJ99_PA00291.
* D-Galactose <=> D-Galactono-1,4-lactone. D-Galactose + NAD+ <=> D-Galactono-1,4-lactone + NADH + H+ (R01094, EC 1.1.1.48). Catalysed by D-galactose 1-dehydrogenase: AMJ99_CH01585; galactose dehydrogenase: AMJ99_CH00874.
* D-Galactose <=> D-Galactono-1,4-lactone. D-Galactose + NADP+ <=> D-Galactono-1,4-lactone + NADPH + H+ (R01097, EC 1.1.1.120, 1.1.1.48). Catalysed by D-galactose 1-dehydrogenase: AMJ99_CH01585; galactose dehydrogenase: AMJ99_CH00874.
* Arabinan <=> L-Arabinose. Arabinan + H2O <=> Arabinan + L-Arabinose (R01762, EC 3.2.1.55). Catalysed by alpha-L-arabinofuranosidase: abfA (AMJ99_PC00202).
* Lactose <=> alpha-D-Glucose + D-Galactose. Lactose + H2O <=> alpha-D-Glucose + D-Galactose (R01678, EC 3.2.1.23). Catalysed by beta-galactosidase: lacZ (AMJ99_CH03992).
* Raffinose <=> Sucrose. Raffinose + H2O <=> D-Galactose + Sucrose (R01103, EC 3.2.1.22). Catalysed by alpha-galactosidase: agaL-1 (AMJ99_PC00104), agaL-2 (AMJ99_PC00109).
* Raffinose <=> Melibiose. Raffinose + H2O <=> Melibiose + D-Fructose (R02410, EC 3.2.1.26). Catalysed by beta-fructofuranosidase: AMJ99_PC00372, AMJ99_PD00054.
* Melibiose <=> D-Glucose. Melibiose + H2O <=> D-Galactose + D-Glucose (R01101, EC 3.2.1.22). Catalysed by alpha-galactosidase: agaL-1, agaL-2.
* Stachyose <=> D-Gal alpha 1->6D-Gal alpha 1->6D-Glucose. Stachyose + H2O <=> D-Gal alpha 1->6D-Gal alpha 1->6D-Glucose + D-Fructose (R03635, EC 3.2.1.26). Catalysed by beta-fructofuranosidase: AMJ99_PC00372, AMJ99_PD00054.
* D-Gal alpha 1->6D-Gal alpha 1->6D-Glucose <=> D-Galactose. D-Gal alpha 1->6D-Gal alpha 1->6D-Glucose + H2O <=> D-Galactose + Melibiose (R05549, EC 3.2.1.22). Catalysed by alpha-galactosidase: agaL-1, agaL-2.
* Raffinose <=> Stachyose. Stachyose + H2O <=> Raffinose + D-Galactose (R03634, EC 3.2.1.22). Catalysed by alpha-galactosidase: agaL-1, agaL-2.
* sn-Glycerol 3-phosphate <=> Glycerone phosphate. sn-Glycerol 3-phosphate + NAD+ <=> Glycerone phosphate + NADH + H+ (R00842, EC 1.1.1.94). Catalysed by glycerol-3-phosphate dehydrogenase (NAD(P)+): gpsA (AMJ99_CH04181).
* sn-Glycerol 3-phosphate <=> Glycerone phosphate. sn-Glycerol 3-phosphate + NADP+ <=> Glycerone phosphate + NADPH + H+ (R00844, EC 1.1.1.94). Catalysed by glycerol-3-phosphate dehydrogenase (NAD(P)+): gpsA.
* sn-Glycerol 3-phosphate <=> Glycerol. ATP + Glycerol <=> ADP + sn-Glycerol 3-phosphate (R00847, EC 2.7.1.30). Catalysed by glycerol kinase: glpK-1 (AMJ99_CH02529), glpK-2 (AMJ99_CH03324), glpK-3 (AMJ99_PD00139).
* sn-Glycerol 3-phosphate <=> Glycerone phosphate. sn-Glycerol 3-phosphate + FAD <=> Glycerone phosphate + FADH2 (R00848, EC 1.1.5.3). Catalysed by glycerol-3-phosphate dehydrogenase: glpD (AMJ99_PD00132).
* sn-Glycerol 3-phosphate <=> 1-Acyl-sn-glycerol 3-phosphate. Acyl phosphate + sn-Glycerol 3-phosphate <=> 1-Acyl-sn-glycerol 3-phosphate + Orthophosphate (R12241, EC 2.3.1.275). Catalysed by acyl phosphate:glycerol-3-phosphate acyltransferase: plsY-1 (AMJ99_CH00975), plsY-2 (AMJ99_CH01749).
* 1,2-Diacyl-sn-glycerol <=> Phosphatidate. ATP + 1,2-Diacyl-sn-glycerol <=> ADP + Phosphatidate (R02240, EC 2.7.1.107). Catalysed by diacylglycerol kinase (ATP): dgkA (AMJ99_CH02579).
* N-Acetyl-D-glucosamine 6-phosphate <=> D-Glucosamine 6-phosphate. N-Acetyl-D-glucosamine 6-phosphate + H2O <=> D-Glucosamine 6-phosphate + Acetate (R02059, EC 3.5.1.25). Catalysed by N-acetylglucosamine-6-phosphate deacetylase: nagA (AMJ99_CH04315).
* Lactosylceramide <=> Globotriaosylceramide. H2O + Globotriaosylceramide <=> D-Galactose + Lactosylceramide (R05961, EC 3.2.1.22). Catalysed by alpha-galactosidase: agaL-1, agaL-2.
* Globotriaosylceramide <=> Globoside. H2O + Globoside <=> N-Acetyl-D-galactosamine + Globotriaosylceramide (R05963, EC 3.2.1.52). Catalysed by hexosaminidase: AMJ99_CH03973, AMJ99_PC00407.
* GM3 <=> GM2. GM2 + H2O <=> GM3 + N-Acetyl-D-galactosamine (R06004, EC 3.2.1.52). Catalysed by hexosaminidase: AMJ99_CH03973, AMJ99_PC00407.
* 5-Dehydro-4-deoxy-D-glucuronate <=> (4S)-4,6-Dihydroxy-2,5-dioxohexanoate (R04383, EC 5.3.1.17). Catalysed by 4-deoxy-L-threo-5-hexosulose-uronate ketol-isomerase: kduI (AMJ99_PC00416).
* 4-Deoxy-L-threo-hex-4-enopyranuronate <=> 5-Dehydro-4-deoxy-D-glucuronate (R13196, EC 4.2.99.25). Catalysed by unsaturated pyranuronate lyase: AMJ99_PC00285.
* Phosphatidylethanolamine <=> Phosphatidate. Phosphatidylethanolamine + H2O <=> Ethanolamine + Phosphatidate (R02051, EC 3.1.4.4). Catalysed by phospholipase D1/2: AMJ99_PD00333.
* CDP-diacylglycerol <=> Phosphatidylglycerophosphate. CDP-diacylglycerol + sn-Glycerol 3-phosphate <=> CMP + Phosphatidylglycerophosphate (R01801, EC 2.7.8.5). Catalysed by CDP-diacylglycerol---glycerol-3-phosphate 3-phosphatidyltransferase: pgsA (AMJ99_CH01599).
* Cardiolipin <=> Phosphatidylglycerol. 2 Phosphatidylglycerol <=> Cardiolipin + Glycerol (R07390, EC 2.7.8.-). Catalysed by cardiolipin synthase A/B: cls (AMJ99_PC00239).
* D-Glucose 6-phosphate <=> D-Glucose. ATP + D-Glucose <=> ADP + D-Glucose 6-phosphate (R00299, EC 2.7.1.2). Catalysed by glucokinase: glk.
* D-Glucose 6-phosphate <=> D-Fructose 6-phosphate (R00771, EC 5.3.1.9). Catalysed by glucose-6-phosphate isomerase: pgi.
* D-Glucose 6-phosphate <=> 1D-myo-Inositol 3-phosphate (R07324, EC 5.5.1.4). Catalysed by myo-inositol-1-phosphate synthase: AMJ99_CH02900.
* D-Ornithine <=> 5-Amino-2-oxopentanoic acid. D-Ornithine + 2-Oxo acid <=> 5-Amino-2-oxopentanoic acid + D-Amino acid (R02459, EC 2.6.1.21). Catalysed by D-alanine transaminase: dat.
* Lactosylceramide <=> Glucosylceramide. Lactosylceramide + H2O <=> Glucosylceramide + D-Galactose (R03355, EC 3.2.1.23). Catalysed by beta-galactosidase: lacZ.
* Lactosylceramide sulfate <=> Gangliotriaosylceramide-II3 sulfate. Gangliotriaosylceramide-II3 sulfate + H2O <=> Lactosylceramide sulfate + N-Acetyl-D-galactosamine (R12963, EC 3.2.1.52). Catalysed by hexosaminidase: AMJ99_CH03973, AMJ99_PC00407.
* Glutathione <=> Cys-Gly. Glutathione + H2O <=> Cys-Gly + L-Glutamate (R00494, EC 3.4.19.13). Catalysed by gamma-glutamyltranspeptidase / glutathione hydrolase: AMJ99_CH02275, ggt (AMJ99_CH03813), AMJ99_CH04338, AMJ99_CH04339.
* Cys-Gly <=> Glycine + L-Cysteine. Cys-Gly + H2O <=> L-Cysteine + Glycine (R00899, EC 3.4.11.1, 3.4.11.2). Catalysed by leucyl aminopeptidase: AMJ99_CH00218, pepA (AMJ99_CH01583); aminopeptidase N: pepN (AMJ99_CH01414).
* Glutathione <=> (5-L-Glutamyl)-L-amino acid. Glutathione + L-Amino acid <=> Cys-Gly + (5-L-Glutamyl)-L-amino acid (R01262, EC 2.3.2.2). Catalysed by gamma-glutamyltranspeptidase / glutathione hydrolase: AMJ99_CH02275, ggt, AMJ99_CH04338, AMJ99_CH04339.
* Glutathione <=> R-S-Glutathione. RX + Glutathione <=> Halide + R-S-Glutathione (R03522, EC 2.5.1.18). Catalysed by glutathione S-transferase: AMJ99_CH00293, AMJ99_CH00321, AMJ99_CH01019, AMJ99_CH01174, AMJ99_CH01263, AMJ99_CH01272, AMJ99_CH01315, AMJ99_CH01332, gstA (AMJ99_CH01393), AMJ99_CH01603, AMJ99_CH02454, AMJ99_CH02558, AMJ99_CH04292, AMJ99_PC00217.
* R-S-Glutathione <=> R-S-Cysteinylglycine. R-S-Glutathione + H2O <=> R-S-Cysteinylglycine + L-Glutamate (R03916, EC 2.3.2.2). Catalysed by gamma-glutamyltranspeptidase / glutathione hydrolase: AMJ99_CH02275, ggt, AMJ99_CH04338, AMJ99_CH04339.
* R-S-Cysteinylglycine <=> S-Substituted L-cysteine. R-S-Cysteinylglycine + H2O <=> S-Substituted L-cysteine + Glycine (R04951, EC 3.4.11.1, 3.4.11.2). Catalysed by leucyl aminopeptidase: AMJ99_CH00218, pepA; aminopeptidase N: pepN.
* Glutathione disulfide <=> Glutathione. 2 Glutathione + NADP+ <=> Glutathione disulfide + NADPH + H+ (R00115, EC 1.8.1.7). Catalysed by glutathione reductase (NADPH): gor (AMJ99_CH02507).
* Glutathione <=> 5-Oxoproline + Cys-Gly. Glutathione <=> Cys-Gly + 5-Oxoproline (R11861, EC 4.3.2.7). Catalysed by glutathione-specific gamma-glutamylcyclotransferase: AMJ99_CH03151, AMJ99_CH04081, AMJ99_PA00018, AMJ99_PD00082.
* Glutathione disulfide <=> Glutathione. Hydrogen peroxide + 2 Glutathione <=> Glutathione disulfide + 2 H2O (R00274, EC 1.11.1.9). Catalysed by glutathione peroxidase: AMJ99_CH01706.
* Glutathione disulfide <=> Glutathione. 2 Glutathione + ROOH <=> Glutathione disulfide + H2O + ROH (R12578, EC 1.11.1.27). Catalysed by glutaredoxin/glutathione-dependent peroxiredoxin: AMJ99_CH00987.
* L-Fucose <=> L-Fucono-1,5-lactone. L-Fucose + NAD+ <=> L-Fucono-1,5-lactone + NADH + H+ (R08926, EC 1.1.1.122). Catalysed by D-threo-aldose 1-dehydrogenase: AMJ99_CH00509, AMJ99_PD00495.
* Nitroalkane <=> Nitrite. Ethylnitronate + Oxygen + Reduced FMN <=> Acetaldehyde + Nitrite + FMN + H2O (R00025, EC 1.13.12.16). Catalysed by nitronate monooxygenase: AMJ99_CH00517.
* Peptide <=> L-Proline. Peptide + H2O <=> L-Proline + Peptide (R00135, EC 3.4.11.5). Catalysed by proline iminopeptidase: pip-1 (AMJ99_CH01546), pip-2 (AMJ99_CH02338).
* (R)-Malate <=> Pyruvate. (R)-Malate + NAD+ <=> Pyruvate + CO2 + NADH + H+ (R00215, EC 1.1.1.83). Catalysed by tartrate dehydrogenase/decarboxylase / D-malate dehydrogenase: ttuC (AMJ99_PD00438).
* 4-Carboxy-4-hydroxy-2-oxoadipate <=> Oxaloacetate. 4-Carboxy-4-hydroxy-2-oxoadipate <=> Oxaloacetate + Pyruvate (R00350, EC 4.1.3.17). Catalysed by 4-hydroxy-4-methyl-2-oxoglutarate aldolase: AMJ99_PA00247.
* 4-Hydroxy-2-oxoglutarate <=> Glyoxylate. 4-Hydroxy-2-oxoglutarate <=> Pyruvate + Glyoxylate (R00470, EC 4.1.3.42). Catalysed by 2-dehydro-3-deoxyphosphogluconate aldolase / (4S)-4-hydroxy-2-oxoglutarate aldolase: eda.
* ITP <=> IMP. ITP + H2O <=> IMP + Diphosphate (R00720, EC 3.6.1.66). Catalysed by XTP/dITP diphosphohydrolase: AMJ99_CH00374; nucleoside triphosphate diphosphatase: mazG.
* ITP <=> IDP. ATP + IDP <=> ADP + ITP (R00722, EC 2.7.4.6). Catalysed by nucleoside-diphosphate kinase: ndk.
* Ethanol <=> Acetaldehyde. Ethanol + NADP+ <=> Acetaldehyde + NADPH + H+ (R00746, EC 1.1.1.2). Catalysed by alcohol dehydrogenase (NADP+): adhC (AMJ99_CH02919).
* Ethanol <=> Acetaldehyde. Ethanol + NAD+ <=> Acetaldehyde + NADH + H+ (R00754, EC 1.1.1.1). Catalysed by S-(hydroxymethyl)glutathione dehydrogenase / alcohol dehydrogenase: adhI-1, adhI-2; alcohol dehydrogenase, propanol-preferring: adhA-1, AMJ99_PB00040.
* Mannitol <=> D-Fructose. Mannitol + NAD+ <=> D-Fructose + NADH + H+ (R00868, EC 1.1.1.67). Catalysed by mannitol 2-dehydrogenase: mtlK (AMJ99_CH03965).
* D-Sorbitol <=> D-Fructose. D-Sorbitol + NAD+ <=> D-Fructose + NADH + H+ (R00875, EC 1.1.1.14, 1.1.1.-). Catalysed by L-iditol 2-dehydrogenase: AMJ99_PB00387; galactitol 2-dehydrogenase / sorbitol dehydrogenase: polS.
* D-Ribose <=> D-Ribose 5-phosphate. ATP + D-Ribose <=> ADP + D-Ribose 5-phosphate (R01051, EC 2.7.1.15). Catalysed by ribokinase: rbsK (AMJ99_CH00427), AMJ99_PA00159.
* ADP-ribose <=> D-Ribose 5-phosphate. ADP-ribose + H2O <=> AMP + D-Ribose 5-phosphate (R01054, EC 3.6.1.13, 3.6.1.-). Catalysed by ADP-ribose diphosphatase: AMJ99_CH00413.
* O-Acetyl-L-homoserine <=> L-Homocysteine. O-Acetyl-L-homoserine + Hydrogen sulfide <=> L-Homocysteine + Acetate (R01287, EC 2.5.1.49). Catalysed by O-acetylhomoserine (thiol)-lyase: AMJ99_CH01685.
* Acyl-[acyl-carrier protein] <=> trans-2,3-Dehydroacyl-[acyl-carrier protein]. Acyl-[acyl-carrier protein] + NADP+ <=> trans-2,3-Dehydroacyl-[acyl-carrier protein] + NADPH + H+ (R01404, EC 1.3.1.10). Catalysed by enoyl-[acyl-carrier protein] reductase I: fabI-1, fabI-2.
* 5-Methylcytosine <=> Thymine. 5-Methylcytosine + H2O <=> Thymine + Ammonia (R01411, EC 3.5.4.1). Catalysed by cytosine/creatinine deaminase: AMJ99_CH02165, codA.
* 1,4-beta-D-Xylan <=> D-Xylose. D-Xylose + 1,4-beta-D-Xylan <=> 1,4-beta-D-Xylan + H2O (R01433, EC 3.2.1.37). Catalysed by xylan 1,4-beta-xylosidase: xynB (AMJ99_CH02590).
* D-Xylonate <=> 2-Dehydro-3-deoxy-D-xylonate. D-Xylonate <=> 2-Dehydro-3-deoxy-D-xylonate + H2O (R02429, EC 4.2.1.82). Catalysed by xylonate dehydratase: ilvD-2 (AMJ99_CH03590).
* D-Xylose <=> D-Xylulose (R01432, EC 5.3.1.5). Catalysed by xylose isomerase: xylA.
* Cob(I)alamin <=> Cobamide coenzyme. ATP + Cob(I)alamin <=> Triphosphate + Cobamide coenzyme (R01492, EC 2.5.1.17). Catalysed by cob(I)alamin adenosyltransferase: AMJ99_CH04063; cob(I)alamin adenosyltransferase: cobO.
* Deoxycytidine <=> dCMP. dCMP + H2O <=> Deoxycytidine + Orthophosphate (R01664, EC 3.1.3.5, 3.1.3.89). Catalysed by 5'/3'-nucleotidase: surE; 5'-nucleotidase: AMJ99_CH01523; 5'-nucleotidase / UDP-sugar diphosphatase: AMJ99_CH03832.
* Pyridoxal <=> Pyridoxine. Pyridoxine + NADP+ <=> Pyridoxal + NADPH + H+ (R01708, EC 1.1.1.65). Catalysed by pyridoxine 4-dehydrogenase: AMJ99_CH00465, AMJ99_PA00271.
* Pyridoxal <=> Pyridoxamine. Pyridoxamine + H2O + Oxygen <=> Pyridoxal + Ammonia + Hydrogen peroxide (R01710, EC 1.4.3.5). Catalysed by pyridoxamine 5'-phosphate oxidase: pdxH, AMJ99_CH03397, AMJ99_PD00011.
* Pyridoxal <=> Pyridoxine. Pyridoxine + Oxygen <=> Pyridoxal + Hydrogen peroxide (R01711, EC 1.4.3.5). Catalysed by pyridoxamine 5'-phosphate oxidase: pdxH, AMJ99_CH03397, AMJ99_PD00011.
* (R)-S-Lactoylglutathione <=> (R)-Lactate. (R)-S-Lactoylglutathione + H2O <=> Glutathione + (R)-Lactate (R01736, EC 3.1.2.6). Catalysed by hydroxyacylglutathione hydrolase: AMJ99_CH03220, gloB (AMJ99_CH04087).
* O-Acetyl-L-homoserine <=> L-Homoserine. Acetyl-CoA + L-Homoserine <=> CoA + O-Acetyl-L-homoserine (R01776, EC 2.3.1.31). Catalysed by homoserine O-succinyltransferase/O-acetyltransferase: metA.
* Quinate <=> 3-Dehydroquinate. Quinate + NAD+ <=> 3-Dehydroquinate + NADH + H+ (R01872, EC 1.1.1.24). Catalysed by quinate/shikimate dehydrogenase (NAD+): aroE-2, aroE-3.
* Quinate <=> 3-Dehydroquinate. Quinate + PQQ <=> PQQH2 + 3-Dehydroquinate (R01873, EC 1.1.5.8). Catalysed by quinate dehydrogenase (quinone): AMJ99_CH03639.
* D-Glucosamine <=> D-Glucosamine 6-phosphate. ATP + D-Glucosamine <=> ADP + D-Glucosamine 6-phosphate (R01961, EC 2.7.1.8). Catalysed by glucosamine kinase: AMJ99_CH03067.
* O-Acetyl-L-homoserine <=> L-Homocysteine. O-Acetyl-L-homoserine + Thiosulfate + Thioredoxin + H+ <=> L-Homocysteine + Sulfite + Thioredoxin disulfide + Acetate (R02026). Catalysed by O-acetylhomoserine (thiol)-lyase: AMJ99_CH01685.
* Imidazole-4-acetaldehyde <=> Imidazole-4-acetate. Imidazole-4-acetaldehyde + NAD+ + H2O <=> Imidazole-4-acetate + NADH + H+ (R04065, EC 1.2.1.3). Catalysed by aldehyde dehydrogenase (NAD+): AMJ99_PD00437, AMJ99_PD00461.
* N-Methylhistamine <=> Methylimidazole acetaldehyde. N-Methylhistamine + H2O + Oxygen <=> Methylimidazole acetaldehyde + Ammonia + Hydrogen peroxide (R04674, EC 1.4.3.4). Catalysed by monoamine oxidase: AMJ99_PC00420.
